Pathway: Biosynthesis of amino acids - Salmonella enterica subsp. enterica serovar Gallinarum 287/91
KEGG pathway seg01230
Organism: Salmonella enterica subsp. enterica serovar Gallinarum 287/91 (Prokaryotes > Bacteria > Enterobacteria > Salmonella)
Genes are placed on KEGG's reference pathway by orthology. The organism may not use every step.
Class: Pathway map

This map presents a modular architecture of the biosynthesis pathways of twenty amino acids, which may be viewed as consisting of the core part and its extensions. The core part is the KEGG module for conversion of three-carbon compounds from glyceraldehyde-3P to pyruvate, together with the pathways around serine and glycine. This KEGG module is the most conserved one in the KEGG MODULE database and is found in almost all the completely sequenced genomes. The extensions are the pathways containing the reaction modules RM001, RM033, RM032, and RM002 for biosynthesis of branched-chain amino acids (left) and basic amino acids (bottom), and the pathways for biosynthesis of histidine and aromatic amino acids (top right). It is interesting to note that the so-called essential amino acids that cannot be synthesized in human and other organisms generally appear in these extensions. Furthermore, the bottom extension of basic amino acids appears to be most divergent containing multiple pathways for lysine biosynthesis and multiple gene sets for arginine biosynthesis.

## Valine/isoleucine biosynthesis, pyruvate => valine / 2-oxobutanoate => isoleucine (module M00019, complete in this genome)
1) Pyruvate => (S)-2-Acetolactate. (S)-2-Acetolactate + CO2 <=> 2 Pyruvate (R00226, EC 2.2.1.6). Catalysed by acetolactate synthase I/II/III large subunit: ilvI (SG0117), ilvG (SG3541), ilvB (SG3638); acetolactate synthase I/III small subunit: ilvH (SG0118), ilvN (SG3639); acetolactate synthase II small subunit: ilvM (SG3540).
2) (S)-2-Acetolactate <=> 3-Hydroxy-3-methyl-2-oxobutanoic acid (R05071, EC 1.1.1.86). Catalysed by ketol-acid reductoisomerase: ilvC (SG3533).
3) 3-Hydroxy-3-methyl-2-oxobutanoic acid => (R)-2,3-Dihydroxy-3-methylbutanoate. (R)-2,3-Dihydroxy-3-methylbutanoate + NADP+ <=> 3-Hydroxy-3-methyl-2-oxobutanoic acid + NADPH + H+ (R04440, EC 1.1.1.86). Catalysed by ketol-acid reductoisomerase: ilvC.
- Alternative to steps 2-3: (S)-2-Acetolactate => (R)-2,3-Dihydroxy-3-methylbutanoate. (R)-2,3-Dihydroxy-3-methylbutanoate + NADP+ <=> (S)-2-Acetolactate + NADPH + H+ (R04439, EC 1.1.1.86). Catalysed by ketol-acid reductoisomerase: ilvC.
4) (R)-2,3-Dihydroxy-3-methylbutanoate => 3-Methyl-2-oxobutanoic acid. (R)-2,3-Dihydroxy-3-methylbutanoate <=> 3-Methyl-2-oxobutanoic acid + H2O (R04441, EC 4.2.1.9). Catalysed by dihydroxy-acid dehydratase: ilvD (SG3538), SG3908.
5) 3-Methyl-2-oxobutanoic acid <=> L-Valine. L-Valine + 2-Oxoglutarate <=> 3-Methyl-2-oxobutanoic acid + L-Glutamate (R01214, EC 2.6.1.42). Catalysed by branched-chain amino acid aminotransferase: ilvE (SG3539).
6) New starting compound: 2-Oxobutanoate => (S)-2-Aceto-2-hydroxybutanoate. Pyruvate + 2-Oxobutanoate <=> (S)-2-Aceto-2-hydroxybutanoate + CO2 (R08648, EC 2.2.1.6). Catalysed by acetolactate synthase I/II/III large subunit: ilvI, ilvG, ilvB; acetolactate synthase I/III small subunit: ilvH, ilvN; acetolactate synthase II small subunit: ilvM.
7) (S)-2-Aceto-2-hydroxybutanoate <=> (R)-3-Hydroxy-3-methyl-2-oxopentanoate (R05069, EC 1.1.1.86). Catalysed by ketol-acid reductoisomerase: ilvC.
8) (R)-3-Hydroxy-3-methyl-2-oxopentanoate => (R)-2,3-Dihydroxy-3-methylpentanoate. (R)-2,3-Dihydroxy-3-methylpentanoate + NADP+ <=> (R)-3-Hydroxy-3-methyl-2-oxopentanoate + NADPH + H+ (R05068, EC 1.1.1.86). Catalysed by ketol-acid reductoisomerase: ilvC.
9) (R)-2,3-Dihydroxy-3-methylpentanoate => (S)-3-Methyl-2-oxopentanoic acid. (R)-2,3-Dihydroxy-3-methylpentanoate <=> (S)-3-Methyl-2-oxopentanoic acid + H2O (R05070, EC 4.2.1.9). Catalysed by dihydroxy-acid dehydratase: ilvD, SG3908.
10) (S)-3-Methyl-2-oxopentanoic acid <=> L-Isoleucine. L-Isoleucine + 2-Oxoglutarate <=> (S)-3-Methyl-2-oxopentanoic acid + L-Glutamate (R02199, EC 2.6.1.42). Catalysed by branched-chain amino acid aminotransferase: ilvE.

## Lysine biosynthesis, succinyl-DAP pathway, aspartate => lysine (module M00016, complete in this genome)
1) L-Aspartate => 4-Phospho-L-aspartate. ATP + L-Aspartate <=> ADP + 4-Phospho-L-aspartate (R00480, EC 2.7.2.4). Catalysed by aspartate kinase: lysC (SG4062); bifunctional aspartokinase / homoserine dehydrogenase 1: thrA (SG0002); bifunctional aspartokinase / homoserine dehydrogenase 2: metL (SG3319).
2) 4-Phospho-L-aspartate => L-Aspartate 4-semialdehyde. L-Aspartate 4-semialdehyde + Orthophosphate + NADP+ <=> 4-Phospho-L-aspartate + NADPH + H+ (R02291, EC 1.2.1.11). Catalysed by aspartate-semialdehyde dehydrogenase: asd (SG3897).
3) L-Aspartate 4-semialdehyde => (2S,4S)-4-Hydroxy-2,3,4,5-tetrahydrodipicolinate. L-Aspartate 4-semialdehyde + Pyruvate <=> (2S,4S)-4-Hydroxy-2,3,4,5-tetrahydrodipicolinate + H2O (R10147, EC 4.3.3.7). Catalysed by 4-hydroxy-tetrahydrodipicolinate synthase: dapA (SG2519).
4) (2S,4S)-4-Hydroxy-2,3,4,5-tetrahydrodipicolinate => 2,3,4,5-Tetrahydrodipicolinate. 2,3,4,5-Tetrahydrodipicolinate + NAD+ + H2O <=> (2S,4S)-4-Hydroxy-2,3,4,5-tetrahydrodipicolinate + NADH + H+ (R04198, EC 1.17.1.8). Catalysed by 4-hydroxy-tetrahydrodipicolinate reductase: dapB (SG0068). Alternatively: 2,3,4,5-Tetrahydrodipicolinate + NADP+ + H2O <=> (2S,4S)-4-Hydroxy-2,3,4,5-tetrahydrodipicolinate + NADPH + H+ (R04199, EC 1.17.1.8). Catalysed by 4-hydroxy-tetrahydrodipicolinate reductase: dapB.
5) 2,3,4,5-Tetrahydrodipicolinate => N-Succinyl-2-L-amino-6-oxoheptanedioate. Succinyl-CoA + 2,3,4,5-Tetrahydrodipicolinate + H2O <=> CoA + N-Succinyl-2-L-amino-6-oxoheptanedioate (R04365, EC 2.3.1.117). Catalysed by 2,3,4,5-tetrahydropyridine-2,6-dicarboxylate N-succinyltransferase: dapD (SG0217).
6) N-Succinyl-2-L-amino-6-oxoheptanedioate => N-Succinyl-LL-2,6-diaminoheptanedioate. N-Succinyl-LL-2,6-diaminoheptanedioate + 2-Oxoglutarate <=> N-Succinyl-2-L-amino-6-oxoheptanedioate + L-Glutamate (R04475, EC 2.6.1.17). Catalysed by acetylornithine/N-succinyldiaminopimelate aminotransferase: argD (SG3971).
7) N-Succinyl-LL-2,6-diaminoheptanedioate => LL-2,6-Diaminoheptanedioate. N-Succinyl-LL-2,6-diaminoheptanedioate + H2O <=> Succinate + LL-2,6-Diaminoheptanedioate (R02734, EC 3.5.1.18). Catalysed by succinyl-diaminopimelate desuccinylase: dapE (SG2513).
8) LL-2,6-Diaminoheptanedioate <=> meso-2,6-Diaminoheptanedioate (R02735, EC 5.1.1.7). Catalysed by diaminopimelate epimerase: dapF (SG3502).
9) meso-2,6-Diaminoheptanedioate => L-Lysine. meso-2,6-Diaminoheptanedioate <=> L-Lysine + CO2 (R00451, EC 4.1.1.20). Catalysed by diaminopimelate decarboxylase: lysA (SG2922).

## Methionine biosynthesis, aspartate => homoserine => methionine (module M00017, complete in this genome)
1) L-Aspartate => 4-Phospho-L-aspartate. Reaction R00480 (lysC, thrA, metL), as in step 1 of module M00016.
2) 4-Phospho-L-aspartate => L-Aspartate 4-semialdehyde. Reaction R02291 (asd), as in step 2 of module M00016.
3) L-Aspartate 4-semialdehyde => L-Homoserine. L-Homoserine + NAD+ <=> L-Aspartate 4-semialdehyde + NADH + H+ (R01773, EC 1.1.1.3). Catalysed by bifunctional aspartokinase / homoserine dehydrogenase 1: thrA; bifunctional aspartokinase / homoserine dehydrogenase 2: metL. Alternatively: L-Homoserine + NADP+ <=> L-Aspartate 4-semialdehyde + NADPH + H+ (R01775, EC 1.1.1.3). Catalysed by bifunctional aspartokinase / homoserine dehydrogenase 1: thrA; bifunctional aspartokinase / homoserine dehydrogenase 2: metL.
4) L-Homoserine => O-Succinyl-L-homoserine. Succinyl-CoA + L-Homoserine <=> CoA + O-Succinyl-L-homoserine (R01777, EC 2.3.1.46). Catalysed by homoserine O-succinyltransferase/O-acetyltransferase: metA (SG4042).
5) O-Succinyl-L-homoserine => L-Cystathionine. O-Succinyl-L-homoserine + L-Cysteine <=> L-Cystathionine + Succinate (R03260, EC 2.5.1.48). Catalysed by cystathionine gamma-synthase: metB (SG3320).
6) From the product of step 3: L-Homoserine => O-Phospho-L-homoserine. ATP + L-Homoserine <=> ADP + O-Phospho-L-homoserine (R01771, EC 2.7.1.39). Catalysed by homoserine kinase: thrB (SG0003).
7) O-Phospho-L-homoserine => L-Cystathionine. Reaction R13363. No gene is listed for this step.
8) L-Cystathionine => L-Homocysteine. L-Cystathionine + H2O <=> L-Homocysteine + Ammonia + Pyruvate (R01286, EC 4.4.1.13). Catalysed by cysteine-S-conjugate beta-lyase: metC (SG3058); cysteine-S-conjugate beta-lyase: SG1571.
9) L-Homocysteine => L-Methionine. 5-Methyltetrahydrofolate + L-Homocysteine <=> Tetrahydrofolate + L-Methionine (R00946, EC 2.1.1.13). Catalysed by 5-methyltetrahydrofolate--homocysteine methyltransferase: metH (SG4048). Alternatively: 5-Methyltetrahydropteroyltri-L-glutamate + L-Homocysteine <=> Tetrahydropteroyltri-L-glutamate + L-Methionine (R04405, EC 2.1.1.14). Catalysed by 5-methyltetrahydropteroyltriglutamate--homocysteine methyltransferase: metE (SG3486).

## Histidine biosynthesis, PRPP => histidine (module M00026, complete in this genome)
1) 5-Phospho-alpha-D-ribose 1-diphosphate => 1-(5-Phospho-D-ribosyl)-ATP. 1-(5-Phospho-D-ribosyl)-ATP + Diphosphate <=> ATP + 5-Phospho-alpha-D-ribose 1-diphosphate (R01071, EC 2.4.2.17). Catalysed by ATP phosphoribosyltransferase: hisG (SG2101).
2) 1-(5-Phospho-D-ribosyl)-ATP => Phosphoribosyl-AMP. 1-(5-Phospho-D-ribosyl)-ATP + H2O <=> Phosphoribosyl-AMP + Diphosphate (R04035, EC 3.6.1.31). Catalysed by phosphoribosyl-AMP cyclohydrolase / phosphoribosyl-ATP pyrophosphohydrolase: hisI (SG2108).
3) Phosphoribosyl-AMP => 5-(5-Phospho-D-ribosylaminoformimino)-1-(5-phosphoribosyl)-imidazole-4-carboxamide. Phosphoribosyl-AMP + H2O <=> 5-(5-Phospho-D-ribosylaminoformimino)-1-(5-phosphoribosyl)-imidazole-4-carboxamide (R04037, EC 3.5.4.19). Catalysed by phosphoribosyl-AMP cyclohydrolase / phosphoribosyl-ATP pyrophosphohydrolase: hisI.
4) 5-(5-Phospho-D-ribosylaminoformimino)-1-(5-phosphoribosyl)-imidazole-4-carboxamide <=> N-(5'-Phospho-D-1'-ribulosylformimino)-5-amino-1-(5''-phospho-D-ribosyl)-4-imidazolecarboxamide (R04640, EC 5.3.1.16). Catalysed by phosphoribosylformimino-5-aminoimidazole carboxamide ribotide isomerase: hisA (SG2106).
5) N-(5'-Phospho-D-1'-ribulosylformimino)-5-amino-1-(5''-phospho-D-ribosyl)-4-imidazolecarboxamide => D-erythro-1-(Imidazol-4-yl)glycerol 3-phosphate. N-(5'-Phospho-D-1'-ribulosylformimino)-5-amino-1-(5''-phospho-D-ribosyl)-4-imidazolecarboxamide + L-Glutamine <=> D-erythro-1-(Imidazol-4-yl)glycerol 3-phosphate + 1-(5'-Phosphoribosyl)-5-amino-4-imidazolecarboxamide + L-Glutamate (R04558, EC 4.3.2.10). Catalysed by imidazole glycerol-phosphate synthase subunit HisF: hisF (SG2107); imidazole glycerol-phosphate synthase subunit HisH: hisH (SG2105).
6) D-erythro-1-(Imidazol-4-yl)glycerol 3-phosphate => 3-(Imidazol-4-yl)-2-oxopropyl phosphate. D-erythro-1-(Imidazol-4-yl)glycerol 3-phosphate <=> 3-(Imidazol-4-yl)-2-oxopropyl phosphate + H2O (R03457, EC 4.2.1.19). Catalysed by imidazoleglycerol-phosphate dehydratase / histidinol-phosphatase: hisB (SG2104).
7) 3-(Imidazol-4-yl)-2-oxopropyl phosphate => L-Histidinol phosphate. L-Histidinol phosphate + 2-Oxoglutarate <=> 3-(Imidazol-4-yl)-2-oxopropyl phosphate + L-Glutamate (R03243, EC 2.6.1.9). Catalysed by histidinol-phosphate aminotransferase: hisC (SG2103).
8) L-Histidinol phosphate => L-Histidinol. L-Histidinol phosphate + H2O <=> L-Histidinol + Orthophosphate (R03013, EC 3.1.3.15). Catalysed by imidazoleglycerol-phosphate dehydratase / histidinol-phosphatase: hisB.
9) L-Histidinol => L-Histidinal. L-Histidinol + NAD+ <=> L-Histidinal + NADH + H+ (R03012, EC 1.1.1.23). Catalysed by histidinol dehydrogenase: hisD (SG2102).
10) L-Histidinal => L-Histidine. L-Histidinal + H2O + NAD+ <=> L-Histidine + NADH + H+ (R01163, EC 1.1.1.23). Catalysed by histidinol dehydrogenase: hisD.

## Shikimate pathway, phosphoenolpyruvate + erythrose-4P => chorismate (module M00022, complete in this genome)
1) Phosphoenolpyruvate + D-Erythrose 4-phosphate => 2-Dehydro-3-deoxy-D-arabino-heptonate 7-phosphate. Phosphoenolpyruvate + D-Erythrose 4-phosphate + H2O <=> 2-Dehydro-3-deoxy-D-arabino-heptonate 7-phosphate + Orthophosphate (R01826, EC 2.5.1.54). Catalysed by 3-deoxy-7-phosphoheptulonate synthase: aroG (SG0738), aroH (SG1769), aroF (SG2648).
2) 2-Dehydro-3-deoxy-D-arabino-heptonate 7-phosphate => 3-Dehydroquinate. 2-Dehydro-3-deoxy-D-arabino-heptonate 7-phosphate <=> 3-Dehydroquinate + Orthophosphate (R03083, EC 4.2.3.4). Catalysed by 3-dehydroquinate synthase: aroB (SG3952).
3) 3-Dehydroquinate => 3-Dehydroshikimate. 3-Dehydroquinate <=> 3-Dehydroshikimate + H2O (R03084, EC 4.2.1.10). Catalysed by 3-dehydroquinate dehydratase I: aroD (SG1758).
4) 3-Dehydroshikimate => Shikimate. Shikimate + NADP+ <=> 3-Dehydroshikimate + NADPH + H+ (R02413, EC 1.1.1.25). Catalysed by shikimate dehydrogenase: SG3574, aroE (SG4038).
5) Shikimate => Shikimate 3-phosphate. ATP + Shikimate <=> ADP + Shikimate 3-phosphate (R02412, EC 2.7.1.71). Catalysed by shikimate kinase: aroL (SG0400), aroK (SG3951).
6) Shikimate 3-phosphate => 5-O-(1-Carboxyvinyl)-3-phosphoshikimate. Phosphoenolpyruvate + Shikimate 3-phosphate <=> Orthophosphate + 5-O-(1-Carboxyvinyl)-3-phosphoshikimate (R03460, EC 2.5.1.19). Catalysed by 3-phosphoshikimate 1-carboxyvinyltransferase: aroA (SG0920).
7) 5-O-(1-Carboxyvinyl)-3-phosphoshikimate => Chorismate. 5-O-(1-Carboxyvinyl)-3-phosphoshikimate <=> Chorismate + Orthophosphate (R01714, EC 4.2.3.5). Catalysed by chorismate synthase: aroC (SG2414).

## Tryptophan biosynthesis, chorismate => tryptophan (module M00023, complete in this genome)
1) Chorismate => Anthranilate. Chorismate + Ammonia <=> Anthranilate + Pyruvate + H2O (R00985, EC 4.1.3.27). Catalysed by anthranilate synthase component I: trpE (SG1392); anthranilate synthase/phosphoribosyltransferase: trpD (SG1391). Alternatively: Chorismate + L-Glutamine <=> Anthranilate + Pyruvate + L-Glutamate (R00986, EC 4.1.3.27). Catalysed by anthranilate synthase component I: trpE; anthranilate synthase/phosphoribosyltransferase: trpD.
2) Anthranilate => N-(5-Phospho-D-ribosyl)anthranilate. N-(5-Phospho-D-ribosyl)anthranilate + Diphosphate <=> Anthranilate + 5-Phospho-alpha-D-ribose 1-diphosphate (R01073, EC 2.4.2.18). Catalysed by anthranilate synthase/phosphoribosyltransferase: trpD.
3) N-(5-Phospho-D-ribosyl)anthranilate <=> 1-(2-Carboxyphenylamino)-1-deoxy-D-ribulose 5-phosphate (R03509, EC 5.3.1.24). Catalysed by indole-3-glycerol phosphate synthase / phosphoribosylanthranilate isomerase: trpC (SG1390).
4) 1-(2-Carboxyphenylamino)-1-deoxy-D-ribulose 5-phosphate => Indoleglycerol phosphate. 1-(2-Carboxyphenylamino)-1-deoxy-D-ribulose 5-phosphate <=> Indoleglycerol phosphate + CO2 + H2O (R03508, EC 4.1.1.48). Catalysed by indole-3-glycerol phosphate synthase / phosphoribosylanthranilate isomerase: trpC.
5) Indoleglycerol phosphate => L-Tryptophan. L-Serine + Indoleglycerol phosphate <=> L-Tryptophan + D-Glyceraldehyde 3-phosphate + H2O (R02722, EC 4.2.1.20). Catalysed by tryptophan synthase alpha chain: trpA (SG1388); tryptophan synthase beta chain: trpB (SG1389).

## Glycolysis, core module involving three-carbon compounds (module M00002, complete in this genome)
1) Glycerone phosphate <=> D-Glyceraldehyde 3-phosphate. D-Glyceraldehyde 3-phosphate <=> Glycerone phosphate (R01015, EC 5.3.1.1). Catalysed by triosephosphate isomerase (TIM): tpiA (SG3339).
2) D-Glyceraldehyde 3-phosphate <=> 3-Phospho-D-glyceroyl phosphate. D-Glyceraldehyde 3-phosphate + Orthophosphate + NAD+ <=> 3-Phospho-D-glyceroyl phosphate + NADH + H+ (R01061, EC 1.2.1.12). Catalysed by glyceraldehyde 3-phosphate dehydrogenase (phosphorylating): gapA (SG1836).
3) 3-Phospho-D-glyceroyl phosphate <=> 3-Phospho-D-glycerate. ATP + 3-Phospho-D-glycerate <=> ADP + 3-Phospho-D-glyceroyl phosphate (R01512, EC 2.7.2.3). Catalysed by phosphoglycerate kinase: pgk (SG2964).
4) 3-Phospho-D-glycerate <=> 2-Phospho-D-glycerate. 2-Phospho-D-glycerate <=> 3-Phospho-D-glycerate (R01518, EC 5.4.2.11, 5.4.2.12). Catalysed by 2,3-bisphosphoglycerate-dependent phosphoglycerate mutase: gpmA (SG0750); 2,3-bisphosphoglycerate-independent phosphoglycerate mutase: pmgI (SG3727); 2,3-bisphosphoglycerate-dependent phosphoglycerate mutase: gpmB (SG4407).
5) 2-Phospho-D-glycerate <=> Phosphoenolpyruvate. 2-Phospho-D-glycerate <=> Phosphoenolpyruvate + H2O (R00658, EC 4.2.1.11). Catalysed by enolase 1/2/3: eno (SG2856).
6) Phosphoenolpyruvate => Pyruvate. ATP + Pyruvate <=> ADP + Phosphoenolpyruvate (R00200, EC 2.7.1.40). Catalysed by pyruvate kinase: pykA (SG1164), pykF (SG1739).

## Ornithine biosynthesis, glutamate => ornithine (module M00028, complete in this genome)
1) L-Glutamate => N-Acetyl-L-glutamate. Acetyl-CoA + L-Glutamate <=> CoA + N-Acetyl-L-glutamate (R00259, EC 2.3.1.1). Catalysed by amino-acid N-acetyltransferase: argA (SG2900).
2) N-Acetyl-L-glutamate => N-Acetyl-L-glutamate 5-phosphate. ATP + N-Acetyl-L-glutamate <=> ADP + N-Acetyl-L-glutamate 5-phosphate (R02649, EC 2.7.2.8). Catalysed by acetylglutamate kinase: argB (SG3293).
3) N-Acetyl-L-glutamate 5-phosphate => N-Acetyl-L-glutamate 5-semialdehyde. N-Acetyl-L-glutamate 5-semialdehyde + Orthophosphate + NADP+ <=> N-Acetyl-L-glutamate 5-phosphate + NADPH + H+ (R03443, EC 1.2.1.38). Catalysed by N-acetyl-gamma-glutamyl-phosphate reductase: argC (SG3294).
4) N-Acetyl-L-glutamate 5-semialdehyde => N-Acetylornithine. N-Acetylornithine + 2-Oxoglutarate <=> N-Acetyl-L-glutamate 5-semialdehyde + L-Glutamate (R02283, EC 2.6.1.11). Catalysed by acetylornithine/N-succinyldiaminopimelate aminotransferase: argD.
5) N-Acetylornithine => L-Ornithine. N-Acetylornithine + H2O <=> Acetate + L-Ornithine (R00669, EC 3.5.1.16). Catalysed by acetylornithine deacetylase: argE (SG3295).

## Pentose phosphate pathway, non-oxidative phase, fructose-6P => ribose-5P (module M00007, complete in this genome)
1) D-Fructose 6-phosphate + D-Glyceraldehyde 3-phosphate <=> D-Erythrose 4-phosphate + D-Xylulose 5-phosphate (R01067, EC 2.2.1.1). Catalysed by transketolase: SG2369, SG2370, tktB (SG2504), tktA (SG2971).
2) D-Erythrose 4-phosphate + D-Fructose 6-phosphate <=> Sedoheptulose 7-phosphate + D-Glyceraldehyde 3-phosphate. Sedoheptulose 7-phosphate + D-Glyceraldehyde 3-phosphate <=> D-Erythrose 4-phosphate + D-Fructose 6-phosphate (R08575, EC 2.2.1.2). Catalysed by transaldolase: talB (SG0007), talA (SG2503).
3) Sedoheptulose 7-phosphate + D-Glyceraldehyde 3-phosphate <=> D-Ribose 5-phosphate + D-Xylulose 5-phosphate (R01641, EC 2.2.1.1). Catalysed by transketolase: SG2369, SG2370, tktB, tktA.
4) D-Xylulose 5-phosphate <=> D-Ribulose 5-phosphate. D-Ribulose 5-phosphate <=> D-Xylulose 5-phosphate (R01529, EC 5.1.3.1). Catalysed by ribulose-phosphate 3-epimerase: SG3340, rpe (SG3955).
5) D-Ribulose 5-phosphate <=> D-Ribose 5-phosphate. D-Ribose 5-phosphate <=> D-Ribulose 5-phosphate (R01056, EC 5.3.1.6). Catalysed by ribose 5-phosphate isomerase A: rpiA (SG2958).

## Serine biosynthesis, glycerate-3P => serine (module M00020, complete in this genome)
1) 3-Phospho-D-glycerate <=> 3-Phosphonooxypyruvate. 3-Phospho-D-glycerate + NAD+ <=> 3-Phosphonooxypyruvate + NADH + H+ (R01513, EC 1.1.1.95). Catalysed by D-3-phosphoglycerate dehydrogenase / 2-oxoglutarate reductase: serA (SG2957).
2) 3-Phosphonooxypyruvate <=> O-Phospho-L-serine. O-Phospho-L-serine + 2-Oxoglutarate <=> 3-Phosphonooxypyruvate + L-Glutamate (R04173, EC 2.6.1.52). Catalysed by phosphoserine aminotransferase: serC (SG0919).
3) O-Phospho-L-serine => L-Serine. O-Phospho-L-serine + H2O <=> L-Serine + Orthophosphate (R00582, EC 3.1.3.3). Catalysed by phosphoserine phosphatase: serB (SG4400).

## Phenylalanine biosynthesis, chorismate => phenylpyruvate => phenylalanine (module M00024, complete in this genome)
1) Chorismate <=> Prephenate (R01715, EC 5.4.99.5). Catalysed by chorismate mutase: SG1855; chorismate mutase / prephenate dehydratase: pheA (SG2645); chorismate mutase / prephenate dehydrogenase: tyrA (SG2647).
2) Prephenate => Phenylpyruvate. Prephenate <=> Phenylpyruvate + H2O + CO2 (R01373, EC 4.2.1.51). Catalysed by chorismate mutase / prephenate dehydratase: pheA.
3) Phenylpyruvate => L-Phenylalanine. L-Phenylalanine + 2-Oxoglutarate <=> Phenylpyruvate + L-Glutamate (R00694, EC 2.6.1.1, 2.6.1.57, 2.6.1.9). Catalysed by aspartate aminotransferase: aspC (SG0940); histidinol-phosphate aminotransferase: hisC; aromatic-amino-acid transaminase: tyrB (SG4091).

## Tyrosine biosynthesis, chorismate => HPP => tyrosine (module M00025, complete in this genome)
1) Chorismate => Prephenate. Reaction R01715 (SG1855, pheA, tyrA), as in step 1 of module M00024.
2) Prephenate => 3-(4-Hydroxyphenyl)pyruvate. Prephenate + NAD+ <=> 3-(4-Hydroxyphenyl)pyruvate + CO2 + NADH + H+ (R01728, EC 1.3.1.12). Catalysed by chorismate mutase / prephenate dehydrogenase: tyrA.
3) 3-(4-Hydroxyphenyl)pyruvate => L-Tyrosine. L-Tyrosine + 2-Oxoglutarate <=> 3-(4-Hydroxyphenyl)pyruvate + L-Glutamate (R00734, EC 2.6.1.1, 2.6.1.57, 2.6.1.9). Catalysed by aspartate aminotransferase: aspC; histidinol-phosphate aminotransferase: hisC; aromatic-amino-acid transaminase: tyrB.

## Citrate cycle, first carbon oxidation, oxaloacetate => 2-oxoglutarate (module M00010, complete in this genome)
1) Oxaloacetate + Acetyl-CoA => Citrate. Citrate + CoA <=> Acetyl-CoA + H2O + Oxaloacetate (R00351, EC 2.3.3.1, 2.3.3.5). Catalysed by citrate synthase: gltA (SG0713); 2-methylcitrate synthase: prpC (SG0381).
2) Citrate => Isocitrate. Citrate <=> cis-Aconitate + H2O (R01325, EC 4.2.1.3). Catalysed by aconitate hydratase: acnA (SG1402); aconitate hydratase 2 / 2-methylisocitrate dehydratase: acnB (SG0160). Then: Isocitrate <=> cis-Aconitate + H2O (R01900, EC 4.2.1.3). Catalysed by aconitate hydratase: acnA; aconitate hydratase 2 / 2-methylisocitrate dehydratase: acnB. Alternatively: Citrate <=> Isocitrate (R01324, EC 4.2.1.3). Catalysed by aconitate hydratase: acnA; aconitate hydratase 2 / 2-methylisocitrate dehydratase: acnB.
3) Isocitrate => 2-Oxoglutarate. Isocitrate + NADP+ <=> Oxalosuccinate + NADPH + H+ (R01899, EC 1.1.1.42). Catalysed by isocitrate dehydrogenase: icdA (SG1883). Then: Oxalosuccinate <=> 2-Oxoglutarate + CO2 (R00268, EC 1.1.1.42). Catalysed by isocitrate dehydrogenase: icdA. Alternatively: Isocitrate + NADP+ <=> 2-Oxoglutarate + CO2 + NADPH + H+ (R00267, EC 1.1.1.42). Catalysed by isocitrate dehydrogenase: icdA.

## Proline biosynthesis, glutamate => proline (module M00015, complete in this genome)
1) L-Glutamate => L-Glutamyl 5-phosphate. ATP + L-Glutamate <=> ADP + L-Glutamyl 5-phosphate (R00239, EC 2.7.2.11). Catalysed by glutamate 5-kinase: proB (SG0332).
2) L-Glutamyl 5-phosphate => L-Glutamate 5-semialdehyde. L-Glutamate 5-semialdehyde + Orthophosphate + NADP+ <=> L-Glutamyl 5-phosphate + NADPH + H+ (R03313, EC 1.2.1.41). Catalysed by glutamate-5-semialdehyde dehydrogenase: proA (SG0333).
3) L-Glutamate 5-semialdehyde => (S)-1-Pyrroline-5-carboxylate. L-Glutamate 5-semialdehyde <=> (S)-1-Pyrroline-5-carboxylate + H2O (R03314). Non-enzymatic.
4) (S)-1-Pyrroline-5-carboxylate => L-Proline. L-Proline + NADP+ <=> (S)-1-Pyrroline-5-carboxylate + NADPH + H+ (R01251, EC 1.5.1.2). Catalysed by pyrroline-5-carboxylate reductase: proC (SG0398).

## Arginine biosynthesis, ornithine => arginine (module M00844, complete in this genome)
1) Carbamoyl phosphate + L-Ornithine => L-Citrulline. Carbamoyl phosphate + L-Ornithine <=> Orthophosphate + L-Citrulline (R01398, EC 2.1.3.3). Catalysed by ornithine carbamoyltransferase: SG4290, argI (SG4294).
2) L-Citrulline + L-Aspartate => N-(L-Arginino)succinate. ATP + L-Citrulline + L-Aspartate <=> AMP + Diphosphate + N-(L-Arginino)succinate (R01954, EC 6.3.4.5). Catalysed by argininosuccinate synthase: argG (SG3180).
3) N-(L-Arginino)succinate => L-Arginine + Fumarate. N-(L-Arginino)succinate <=> Fumarate + L-Arginine (R01086, EC 4.3.2.1). Catalysed by argininosuccinate lyase: argH (SG3292).

## Cysteine biosynthesis, serine => cysteine (module M00021, complete in this genome)
1) L-Serine => O-Acetyl-L-serine. L-Serine + Acetyl-CoA <=> O-Acetyl-L-serine + CoA (R00586, EC 2.3.1.30). Catalysed by serine O-acetyltransferase: cysE (SG3732).
2) O-Acetyl-L-serine + Hydrogen sulfide => L-Cysteine. O-Acetyl-L-serine + Hydrogen sulfide <=> L-Cysteine + Acetate (R00897, EC 2.5.1.47). Catalysed by cysteine synthase: SG0469, cysK (SG2462).

## Isoleucine biosynthesis, pyruvate => 2-oxobutanoate (module M00535, partly present)
1) Pyruvate => (R)-2-Methylmalate. Reaction R07399. No gene is listed for this step.
2) (R)-2-Methylmalate => 2-Methylmaleate. (R)-2-Methylmalate <=> 2-Methylmaleate + H2O (R03896, EC 4.2.1.35). Catalysed by 3-isopropylmalate/(R)-2-methylmalate dehydratase large subunit: leuC (SG0113), SG0339; 3-isopropylmalate/(R)-2-methylmalate dehydratase small subunit: leuD (SG0112), SG0340.
3) 2-Methylmaleate => D-erythro-3-Methylmalate. 2-Methylmaleate + H2O <=> D-erythro-3-Methylmalate (R03898, EC 4.2.1.35). Catalysed by 3-isopropylmalate/(R)-2-methylmalate dehydratase large subunit: leuC, SG0339; 3-isopropylmalate/(R)-2-methylmalate dehydratase small subunit: leuD, SG0340.
4) D-erythro-3-Methylmalate => 2-Oxobutanoate. 2-Oxobutanoate + CO2 + NADH + H+ <=> D-erythro-3-Methylmalate + NAD+ (R00994, EC 1.1.1.85). Catalysed by 3-isopropylmalate dehydrogenase: leuB (SG0114).

## Cysteine biosynthesis, methionine => cysteine (module M00609, partly present)
1) L-Methionine => S-Adenosyl-L-methionine. Orthophosphate + Diphosphate + S-Adenosyl-L-methionine <=> ATP + L-Methionine + H2O (R00177, EC 2.5.1.6). Catalysed by S-adenosylmethionine synthetase: metK (SG2984).
2) S-Adenosyl-L-methionine => S-Adenosyl-L-homocysteine. Reaction R10404. No gene is listed for this step.
3) S-Adenosyl-L-homocysteine => S-Ribosyl-L-homocysteine. S-Adenosyl-L-homocysteine + H2O <=> S-Ribosyl-L-homocysteine + Adenine (R00194, EC 3.2.2.9). Catalysed by adenosylhomocysteine nucleosidase: pfs (SG0211).
4) S-Ribosyl-L-homocysteine => L-Homocysteine. S-Ribosyl-L-homocysteine <=> (S)-4,5-Dihydroxypentane-2,3-dione + L-Homocysteine (R01291, EC 4.4.1.21). Catalysed by S-ribosylhomocysteine lyase: luxS (SG2725).
5) L-Homocysteine => L-Cystathionine. Reaction R10305. No gene is listed for this step.
6) L-Cystathionine => L-Cysteine. Reaction R01001. No gene is listed for this step.

## Formaldehyde assimilation, ribulose monophosphate pathway (module M00345, partly present)
1) D-Ribulose 5-phosphate + Formaldehyde <=> D-arabino-Hex-3-ulose 6-phosphate. Reaction R05338. No gene is listed for this step.
2) D-arabino-Hex-3-ulose 6-phosphate <=> D-Fructose 6-phosphate. Reaction R05339. No gene is listed for this step.
3) D-Fructose 6-phosphate <=> D-Fructose 1,6-bisphosphate. ATP + D-Fructose 6-phosphate <=> ADP + D-Fructose 1,6-bisphosphate (R00756, EC 2.7.1.11). Catalysed by 6-phosphofructokinase 1: pfkA (SG3359); 6-phosphofructokinase 2: pfkB (SG1790).
4) D-Fructose 1,6-bisphosphate <=> D-Glyceraldehyde 3-phosphate. D-Fructose 1,6-bisphosphate <=> Glycerone phosphate + D-Glyceraldehyde 3-phosphate (R01068, EC 4.1.2.13). Catalysed by fructose-bisphosphate aldolase, class II: fba (SG2963); fructose-bisphosphate aldolase, class I: fbaB (SG2174).

## Further reactions
- N-Acetyl-L-citrulline => L-Citrulline. N-Acetyl-L-citrulline + H2O <=> Acetate + L-Citrulline (R09107, EC 3.5.1.16). Catalysed by acetylornithine deacetylase: argE.
- L-Threonine => 2-Oxobutanoate. L-Threonine <=> 2-Oxobutanoate + Ammonia (R00996, EC 4.3.1.19). Catalysed by threonine dehydratase: tdcB (SG3141), ilvA (SG3537).
- O-Phospho-L-homoserine => L-Threonine. O-Phospho-L-homoserine + H2O <=> L-Threonine + Orthophosphate (R01466, EC 4.2.3.1). Catalysed by threonine synthase: thrC (SG0004).
- Prephenate => L-Arogenate. Oxaloacetate + L-Arogenate <=> L-Aspartate + Prephenate (R01731, EC 2.6.1.57). Catalysed by aromatic-amino-acid transaminase: tyrB.
- L-Arogenate => L-Phenylalanine. L-Arogenate <=> L-Phenylalanine + H2O + CO2 (R00691, EC 4.2.1.51). Catalysed by chorismate mutase / prephenate dehydratase: pheA.
- D-Ribose 5-phosphate => 5-Phospho-alpha-D-ribose 1-diphosphate. ATP + D-Ribose 5-phosphate <=> AMP + 5-Phospho-alpha-D-ribose 1-diphosphate (R01049, EC 2.7.6.1). Catalysed by ribose-phosphate pyrophosphokinase: prsA (SG1337).
- 3-Methyl-2-oxobutanoic acid => alpha-Isopropylmalate. alpha-Isopropylmalate + CoA <=> Acetyl-CoA + 3-Methyl-2-oxobutanoic acid + H2O (R01213, EC 2.3.3.13). Catalysed by 2-isopropylmalate synthase: leuA (SG0115).
- alpha-Isopropylmalate => (2R,3S)-3-Isopropylmalate. (2R,3S)-3-Isopropylmalate <=> alpha-Isopropylmalate (R10170, EC 4.2.1.33). Catalysed by 3-isopropylmalate/(R)-2-methylmalate dehydratase large subunit: leuC, SG0339; 3-isopropylmalate/(R)-2-methylmalate dehydratase small subunit: leuD, SG0340.
- (2R,3S)-3-Isopropylmalate => 4-Methyl-2-oxopentanoate. (2R,3S)-3-Isopropylmalate + NAD+ <=> 4-Methyl-2-oxopentanoate + CO2 + NADH + H+ (R10052, EC 1.1.1.85). Catalysed by 3-isopropylmalate dehydrogenase: leuB.
- L-Aspartate <=> Oxaloacetate. L-Aspartate + 2-Oxoglutarate <=> Oxaloacetate + L-Glutamate (R00355, EC 2.6.1.1). Catalysed by aspartate aminotransferase: aspC.
- L-Aspartate => L-Asparagine. ATP + L-Aspartate + L-Glutamine + H2O <=> AMP + Diphosphate + L-Asparagine + L-Glutamate (R00578, EC 6.3.5.4). Catalysed by asparagine synthase (glutamine-hydrolysing): asnB (SG0677).
- L-Glutamate => L-Glutamine. ATP + L-Glutamate + Ammonia <=> ADP + Orthophosphate + L-Glutamine (R00253, EC 6.3.1.2). Catalysed by glutamine synthetase: glnA (SG3417).
- L-Glutamine => L-Glutamate. 2 L-Glutamate + NADP+ <=> L-Glutamine + 2-Oxoglutarate + NADPH + H+ (R00114, EC 1.4.1.13). Catalysed by glutamate synthase (NADPH) large chain: gltB (SG3220); glutamate synthase (NADPH) small chain: gltD (SG3221).
- L-Threonine <=> Glycine. L-Threonine <=> Glycine + Acetaldehyde (R00751, EC 4.1.2.48). Catalysed by threonine aldolase: ltaA (SG0877).
- Glycine <=> L-Serine. 5,10-Methylenetetrahydrofolate + Glycine + H2O <=> Tetrahydrofolate + L-Serine (R00945, EC 2.1.2.1). Catalysed by glycine hydroxymethyltransferase: glyA (SG2592), SG3314.
- L-Serine => Pyruvate. L-Serine <=> Pyruvate + Ammonia (R00220, EC 4.3.1.17, 4.3.1.19). Catalysed by L-serine dehydratase: sdaA (SG1291), SG2233, sdaB (SG2881); threonine dehydratase: tdcB, ilvA.
- 2-Oxoglutarate <=> L-Glutamate. L-Alanine + 2-Oxoglutarate <=> Pyruvate + L-Glutamate (R00258, EC 2.6.1.2). Catalysed by alanine-synthesizing transaminase: yfbQ (SG2360).
- (S)-1-Pyrroline-5-carboxylate => L-Proline. L-Proline + NAD+ <=> (S)-1-Pyrroline-5-carboxylate + NADH + H+ (R01248, EC 1.5.1.2). Catalysed by pyrroline-5-carboxylate reductase: proC.
- O-Phospho-L-serine => L-Cysteine. O-Phospho-L-serine + Hydrogen sulfide <=> L-Cysteine + Orthophosphate (R07274, EC 2.5.1.47). Catalysed by cysteine synthase: SG0469, cysK.
- O-Acetyl-L-serine => S-Sulfo-L-cysteine. O-Acetyl-L-serine + Thiosulfate <=> S-Sulfo-L-cysteine + Acetate (R03132, EC 2.5.1.144). Catalysed by S-sulfo-L-cysteine synthase (O-acetyl-L-serine-dependent): cysM (SG2472).
- L-Histidinol => L-Histidine. L-Histidinol + 2 NAD+ + H2O <=> L-Histidine + 2 NADH + 2 H+ (R01158, EC 1.1.1.23). Catalysed by histidinol dehydrogenase: hisD.
- L-Leucine <=> 4-Methyl-2-oxopentanoate. L-Leucine + 2-Oxoglutarate <=> 4-Methyl-2-oxopentanoate + L-Glutamate (R01090, EC 2.6.1.42). Catalysed by branched-chain amino acid aminotransferase: ilvE.

## Modules complete in this genome
- Valine/isoleucine biosynthesis, pyruvate => valine / 2-oxobutanoate => isoleucine (M00019)
- Serine biosynthesis, glycerate-3P => serine (M00020)
- Cysteine biosynthesis, serine => cysteine (M00021)
- Shikimate pathway, phosphoenolpyruvate + erythrose-4P => chorismate (M00022)
- Tryptophan biosynthesis, chorismate => tryptophan (M00023)
- Phenylalanine biosynthesis, chorismate => phenylpyruvate => phenylalanine (M00024)
- Tyrosine biosynthesis, chorismate => HPP => tyrosine (M00025)
- Histidine biosynthesis, PRPP => histidine (M00026)
- Ornithine biosynthesis, glutamate => ornithine (M00028)
- Citrate cycle, first carbon oxidation, oxaloacetate => 2-oxoglutarate (M00010)
- Glycolysis, core module involving three-carbon compounds (M00002)
- PRPP biosynthesis, ribose-5P => PRPP (M00005)
- Pentose phosphate pathway, non-oxidative phase, fructose-6P => ribose-5P (M00007)
- Proline biosynthesis, glutamate => proline (M00015)
- Lysine biosynthesis, succinyl-DAP pathway, aspartate => lysine (M00016)
- Methionine biosynthesis, aspartate => homoserine => methionine (M00017)
- Threonine biosynthesis, aspartate => homoserine => threonine (M00018)
- Isoleucine biosynthesis, threonine => 2-oxobutanoate => isoleucine (M00570)
- Leucine biosynthesis, 2-oxoisovalerate => 2-oxoisocaproate (M00432)
- Arginine biosynthesis, ornithine => arginine (M00844)
